AGORA2 Escherichia coli KTE189: Phenylalanine metabolism
Organism: Escherichia coli KTE189
20 reactions and 30 genes.

1. 3-deoxy-D-arabino-heptulosonate 7-phosphate synthetase, EC 4.1.2.15
   D-Erythrose 4-phosphate + H2O + Phosphoenolpyruvate -> 2-Dehydro-3-deoxy-D-arabino-heptonate 7-phosphate + phosphate  (cytosol)
   Genes: (A13O_RS14100 or A13O_RS10790 or A13O_RS06125 or A13O_RS15845) and unknown genes

2. 3-dehydroquinate synthase, EC 4.2.3.4
   2-Dehydro-3-deoxy-D-arabino-heptonate 7-phosphate -> 3-Dehydroquinate + phosphate  (cytosol)
   Genes: A13O_RS02115 or WP_000439850.1

3. 3-dehydroquinate dehydratase, irreversible, EC 4.2.1.10
   3-Dehydroquinate -> 3-Dehydroshikimate + H2O  (cytosol)
   Genes: A13O_RS10845

4. shikimate dehydrogenase, EC 1.1.1.25
   3-Dehydroshikimate + H+ + NADPH <-> NADP+ + Shikimate  (cytosol)
   Genes: A13O_RS02630 or A13O_RS10850 or WP_000451249.1 or WP_000383457.1

5. shikimate:NAD+ 3-oxidoreductase
   NAD+ + Shikimate <-> 3-Dehydroshikimate + H+ + NADH  (cytosol)
   Genes: WP_000383457.1

6. shikimate kinase, EC 2.7.1.71
   ATP + Shikimate -> ADP + H+ + Shikimate 5-phosphate  (cytosol)
   Genes: 1181735.3.3857_1.peg or 1181735.3.550_3.peg

7. 3-phosphoshikimate 1-carboxyvinyltransferase, EC 2.5.1.19
   Phosphoenolpyruvate + Shikimate 5-phosphate <-> 5-O-(1-Carboxyvinyl)-3-phosphoshikimate + phosphate  (cytosol)
   Genes: 1181735.3.1141.peg

8. chorismate synthase, EC 4.2.3.5
   5-O-(1-Carboxyvinyl)-3-phosphoshikimate -> chorismate + phosphate  (cytosol)
   Genes: 1181735.3.2747.peg

9. chorismate mutase, EC 5.4.99.5
   chorismate -> Prephenate  (cytosol)
   Genes: 1181735.3.2993_10_13.peg or 1181735.3.2994_10_23.peg or 1181735.3.625_10.peg

10. L-arogenate aminotransferase
   L-Arogenate + 2-Oxoglutarate <-> L-glutamate + Prephenate  (cytosol)
   Genes: WP_001297164.1 or A13O_RS03595

11. Phenylalanine Transaminase, EC 2.6.1.1, 2.6.1.42, 2.6.1.5, 2.6.1.57, 2.6.1.58, 2.6.1.9
   2-Oxoglutarate + L-phenylalanine <-> L-glutamate + keto-phenylpyruvate  (cytosol)
   Genes: 1181735.3.109_21.peg or 1181735.3.1161_21.peg or 1181735.3.1252_21.peg or 1181735.3.2433_20.peg or 1181735.3.33_21.peg or 1181735.3.4677_16.peg

12. Phenylpyruvate:Oxygen Oxidoreductase (Hydroxylating, Decarboxylating), EC 1.13.11.27
   O2 + keto-phenylpyruvate -> 2-Hydroxyphenylacetate + CO2  (cytosol)
   Genes: (A13O_RS19065 or A13O_RS19035) or (A13O_RS19065 or A13O_RS19035)

13. L-arogenate:2-oxoglutarate aminotransferase, EC 2.6.1.57
   L-Arogenate + Oxaloacetate <-> L-aspartate + Prephenate  (cytosol)
   Genes: 1181735.3.109_21.peg or 1181735.3.1161_21.peg or 1181735.3.1252_21.peg or 1181735.3.2433_20.peg or 1181735.3.33_21.peg or 1181735.3.4677_16.peg

14. prephenate dehydratase, EC 4.2.1.51
   H+ + Prephenate -> CO2 + H2O + keto-phenylpyruvate  (cytosol)
   Genes: 1181735.3.2993_10_13.peg

15. L-quinate:NADP+ 3-oxidoreductase
   NADP+ + Quinate <-> 3-Dehydroquinate + H+ + NADPH  (cytosol)
   Genes: WP_000383457.1

16. Quinate:NAD+ 5-oxidoreductase
   NAD+ + Quinate <-> 3-Dehydroquinate + H+ + NADH  (cytosol)
   Genes: WP_000383457.1

17. Phenylacetate Coenzyme A Ligase, EC 6.2.1.30
   ATP + CoA + phenylacetate -> AMP + phenylacetyl-CoA(4-) + Diphosphate  (cytosol)

18. predicted multicomponent oxygenase/reductase subunit for phenylacetic acid degradation, EC 1.14.13.149
   H2O + O2 + phenylacetyl-CoA(4-) -> cis-dihydrodiol derivative of phenylacetyl-CoA  (cytosol)

19. Beta-ketoadipyl-CoA thiolase, EC 2.3.1.16
   CoA + cis-dihydrodiol derivative of phenylacetyl-CoA + H2O -> Acetyl-CoA + 3-hydroxyadipyl-CoA  (cytosol)

20. L-Phenylalanine Carboxy-Lyase, EC 4.1.1.28, 4.1.1.53
   H+ + L-phenylalanine -> CO2 + 2-phenylethanamine  (cytosol)
   Genes: WP_001005578.1 or A13O_RS20470